Cardiolipin Biosynthesis CL(i-12:0/i-17:0/a-17:0/a-17:0)[rac] (SMP0521424)

Organism: Mus musculus
Category: Metabolite Pathway / Metabolic

Description:
Cardiolipin (CL) is an important component of the inner mitochondrial membrane where it constitutes about 20% of the total lipid composition. It is essential for the optimal function of numerous enzymes that are involved in mitochondrial energy metabolism (Wikipedia). Cardiolipin biosynthesis occurs mainly in the mitochondria, but there also exists an alternative synthesis route for CDP-diacylglycerol that takes place in the endoplasmic reticulum. This second route may supplement this pathway. All membrane-localized enzymes are coloured dark green in the image. First, dihydroxyacetone phosphate (or glycerone phosphate) from glycolysis is used by the cytosolic enzyme glycerol-3-phosphate dehydrogenase [NAD(+)] to synthesize sn-glycerol 3-phosphate. Second, the mitochondrial outer membrane enzyme glycerol-3-phosphate acyltransferase esterifies an acyl-group to the sn-1 position of sn-glycerol 3-phosphate to form 1-acyl-sn-glycerol 3-phosphate (lysophosphatidic acid or LPA). Third, the enzyme 1-acyl-sn-glycerol-3-phosphate acyltransferase converts LPA into phosphatidic acid (PA or 1,2-diacyl-sn-glycerol 3-phosphate) by esterifying an acyl-group to the sn-2 position of the glycerol backbone. PA is then transferred to the inner mitochondrial membrane to continue cardiolipin synthesis. Fourth, magnesium-dependent phosphatidate cytidylyltransferase catalyzes the conversion of PA into CDP-diacylglycerol. Fifth, CDP-diacylglycerol--glycerol-3-phosphate 3-phosphatidyltransferase synthesizes phosphatidylglycerophosphate (PGP). Sixth, phosphatidylglycerophosphatase and protein-tyrosine phosphatase dephosphorylates PGP to form phosphatidylglycerol (PG). Last, cardiolipin synthase catalyzes the synthesis of cardiolipin by transferring a phosphatidyl group from a second CDP-diacylglycerol to PG. It requires a divalent metal cation cofactor.

References:
PMID 3027100, PMID 3755721, PMID 3015943, PMID 1721057, PMID 16682971, PMID 16141072